Gut microbiome atlas model msp_0087: Glycerolipid metabolism
Organism: Lachnospira pectinoschiza (metagenomic species pangenome msp_0087)
14 reactions.
The model file names no subsystems; reactions are grouped by the subsystem or pathway that their identifiers have in BiGG, VMH, KEGG or MetaCyc, so a group may be only a fragment of its pathway.

- NADH + H+ + D-Glyceraldehyde => NAD + Glycerol in the cytosol. Glycerol:NAD+ oxidoreductase (EC 1.1.1.1, 1.1.1.2, 1.1.1.21, 1.1.1.72), no gene assigned.
- ATP + Glycerol => ADP + Glycerol-3-phosphate in the cytosol. ATP:glycerol 3-phosphotransferase (EC 2.7.1.30), no gene assigned.
- Glycerol-3-phosphate + Acyl-CoA => CoA + 1-Acyl-sn-glycerol 3-phosphate in the cytosol. acyl-CoA:sn-glycerol-3-phosphate 1-O-acyltransferase (EC 2.3.1.15), no gene assigned.
- 1-Acyl-sn-glycerol 3-phosphate + Acyl-CoA => CoA + 1,2-diacyl-sn-glycerol 3-phosphate in the cytosol. 1-acylglycerol-3-phosphate O-acyltransferase (EC 2.3.1.51), no gene assigned.
- NADPH + H+ + D-Glyceraldehyde => NADP + Glycerol in the cytosol. Glycerol:NADP+ oxidoreductase (EC 1.1.1.1, 1.1.1.2, 1.1.1.21, 1.1.1.72), no gene assigned.
- H2O + NAD + D-Glyceraldehyde => NADH + 2 H+ + Glycerate in the cytosol. D-Glyceraldehyde:NAD+ oxidoreductase (EC 1.2.1.3), no gene assigned.
- NADH + H+ + 3-Hydroxypropanal => NAD + 1,3-Propanediol in the cytosol. propane-1,3-diol:NAD+ 1-oxidoreductase (EC 1.1.1.202), no gene assigned.
- Phosphatidylglycerol + Diglucosyl-diacylglycerol <=> 1,2-Diacyl-sn-glycerol + Glycerophosphoglycoglycerolipid in the cytosol. Phosphatidylglycerol:membrane-derived-oligosaccharide-D-glucose (EC 2.7.8.20), no gene assigned.
- ATP + 1,2-Diacyl-sn-glycerol => ADP + 1,2-diacyl-sn-glycerol 3-phosphate in the cytosol. ATP:1,2-diacylglycerol 3-phosphotransferase (EC 2.7.1.107), no gene assigned.
- H2O + 1,2-Diacyl-sn-glycerol => Carboxylic acid + H+ + Glyceride in the cytosol. 1,2-Diacyl-sn-glycerol acylhydrolase (EC 3.1.1.3, 3.1.1.79), no gene assigned.
- H2O + Glyceride => Carboxylic acid + H+ + Glycerol in the cytosol. Glycerol-ester acylhydrolase (EC 3.1.1.23, 3.1.1.79), no gene assigned.
- UDP-glucose + 1,2-Diacyl-sn-glycerol <=> UDP + Glcbeta1->3acyl2Gro in the cytosol. UDPglucose:1,2-diacylglycerol 3-D-glucosyltransferase (EC 2.4.1.157), no gene assigned.
- UDP-6-sulfoquinovose + 1,2-Diacyl-sn-glycerol <=> UDP + SQDG in the cytosol. UDP-sulfoquinovose:diacylglycerol alpha-D-sulfoquinovosyltransferase (EC 2.4.1.-), no gene assigned.
- H2O + DGDG => Galactose + MGDG in the cytosol. Digalactosyl-diacylglycerol galactohydrolase (EC 3.2.1.22), no gene assigned.